Reactions with no subsystem in Enterococcus faecalis C19315WT
Subsystem of AGORA2 Enterococcus faecalis C19315WT, a genome-scale metabolic model of Enterococcus faecalis C19315WT, version 2.01. It holds 11 reactions and 10 genes.

1. ATP synthase (four protons for one ATP) (ATPS4), EC 3.6.3.14
   ADP [cytosol] + 4 proton [extracellular space] + hydrogenphosphate [cytosol] -> ATP [cytosol] + Water [cytosol] + 3 proton [cytosol]
   Genes: Q9C_RS16195 and Q9C_RS16190 and unknown gene and Q9C_RS16210 and unknown gene and Q9C_RS16200 and unknown genes and Q9C_RS16205

2. cytochrome oxidase bd (ubiquinol-8: 2 protons) (CYTBD), EC 1.10.3.14
   2 proton [cytosol] + 0.5 O2 [cytosol] + Ubiquinol-8 [cytosol] -> Water [cytosol] + 2 proton [extracellular space] + Ubiquinone-8 [cytosol]
   Genes: 1151191.3.2034_19.peg or 1151191.3.2035.peg

3. frdo (FRDO), EC 1.18.1.2
   Reduced ferredoxin + Nicotinamide adenine dinucleotide phosphate -> Oxidized ferredoxin + proton + Nicotinamide adenine dinucleotide phosphate - reduced  (cytosol)

4. hydrogenase (ubiquinone-8: 2 protons) (HYD1), EC 1.12.99.6
   Hydrogen [cytosol] + 2 proton [cytosol] + Ubiquinone-8 [cytosol] -> 2 proton [extracellular space] + Ubiquinol-8 [cytosol]
   Genes: Q9C_RS14100 and unknown genes

5. NADH dehydrogenase (ubiquinone-8 ) (NADH5), EC 1.6.5.3
   proton + Nicotinamide adenine dinucleotide - reduced + Ubiquinone-8 -> Nicotinamide adenine dinucleotide + Ubiquinol-8  (cytosol)
   Genes: Q9C_RS05890 or Q9C_RS14070

6. cytochrome oxidase bd (menaquinol-8: 2 protons) (CYTBD2), EC 1.10.3.12
   2 proton [cytosol] + Menaquinol 8 [cytosol] + 0.5 O2 [cytosol] -> Water [cytosol] + 2 proton [extracellular space] + Menaquinone 8 [cytosol]
   Genes: 1151191.3.2034_19.peg or 1151191.3.2035.peg

7. NADH dehydrogenase (menaquinone-8 & 0 protons) (NADH10), EC 1.6.5.3
   proton + Menaquinone 8 + Nicotinamide adenine dinucleotide - reduced -> Menaquinol 8 + Nicotinamide adenine dinucleotide  (cytosol)
   Genes: Q9C_RS05890 or Q9C_RS14070

8. Trimethylamine N-oxide reductase (menaquinol 8) (TMAOR1), EC 1.6.6.9
   proton + Menaquinol 8 + Trimethylamine N-oxide -> Water + Menaquinone 8 + trimethylamine  (cytosol)

9. bio1
   0.0079397 10-Formyltetrahydrofolate + 0.0079397 2-Demethylmenaquinone 8 + 0.0079397 5-Methyltetrahydrofolate + 0.0079397 acyl carrier protein + 0.0018061 Peptidoglycan polymer (n subunits) + 0.0079397 Adenosylcobalamin + 0.0018061 Anteisoheptadecanoyllipoteichoic acid (n=24), linked, unsubstituted + 0.0018061 Anteisoheptadecanoyllipoteichoic acid (n=24), linked, N-acetyl-D-glucosamine + 0.0018061 Anteisoheptadecanoyllipoteichoic acid (n=24), linked, D-alanine substituted + 0.0018061 Anteisoheptadecanoyllipoteichoic acid (n=24), linked, glucose substituted + 0.26756 L-alanine + 0.0079397 S-Adenosyl-L-methionine + 0.1934 L-arginine + 0.14833 L-asparagine + 0.14833 L-aspartate + 41.2914 ATP + 0.0079397 calcium(2+) + 0.0079397 Chloride + 0.0085871 cardiolipin (tetraoctadecanoyl, n-C18:0) + 0.0085871 cardiolipin (14-methyl-hexadecanoyl, anteiso-C17) + 0.0085871 cardiolipin (15-methyl-hexadecanoyl, iso-C17) + 0.0079397 Coenzyme A + 0.0079397 Co2+ + 0.026124 CTP + 0.0079397 Cu2+ + 0.056954 L-cysteine + 0.016798 dATP + 0.010079 dCTP + 0.010079 dGTP + DNA replication + 0.016798 dTTP + 0.0079397 Flavin adenine dinucleotide oxidized + 0.0079397 Fe2+ + 0.0079397 Fe3+ + 0.261 L-glutamine + 0.261 L-glutamate + 0.40933 Glycine + 0.0018061 glycerol teichoic acid (n=45), linked, unsubstituted + 0.0018061 glycerol teichoic acid (n=45), linked, D-ala substituted + 0.0018061 glycerol teichoic acid (n=45), linked, glucose substituted + 0.0079397 Reduced glutathione + 0.042403 GTP + 41.257 proton + 0.081948 L-histidine + 0.0018061 Isoheptadecanoyllipoteichoic acid (n=24), linked, unsubstituted + 0.0018061 Isoheptadecanoyllipoteichoic acid (n=24), linked, N-acetyl-D-glucosamine + 0.0018061 Isoheptadecanoyllipoteichoic acid (n=24), linked, D-alanine substituted + 0.0018061 Isoheptadecanoyllipoteichoic acid (n=24), linked, glucose substituted + 0.27043 L-isoleucine + 0.0079397 potassium + 0.34746 L-leucine + 0.3237 L-lysine + 0.1135 L-methionine + 0.0079397 magnesium + 0.0079397 Mn2+ + 0.0079397 Menaquinone 8 + 0.0079397 Nicotinamide adenine dinucleotide + 0.0079397 Nicotinamide adenine dinucleotide phosphate + 0.0085871 phosphatidylethanolamine (dioctadecanoyl, n-C18:0) + 0.0085871 Phosphatidylethanolamine (14-methyl-hexadecanoyl, anteiso-C17) + 0.0085871 Phosphatidylethanolamine (15-methyl-hexadecanoyl, iso-C17) + 0.0085871 Phosphatidylglycerol (dioctadecanoyl, n-C18:0) + 0.0085871 Phosphatidylglycerol (14-methyl-hexadecanoyl, anteiso-C17) + 0.0085871 Phosphatidylglycerol (15-methyl-hexadecanoyl, iso-C17) + 0.17619 L-phenylalanine + 0.0079397 Protoheme + 0.16103 L-proline + Protein biosynthesis + 0.0079397 Putrescine + 0.0079397 Pyridoxal 5-phosphate + 0.0079397 Ubiquinone-8 + 0.0079397 Riboflavin + RNA transcription + 0.21675 L-serine + 0.0079397 Siroheme + 0.0079397 sulfate + 0.0079397 Spermidine + 0.0018061 Stearoyllipoteichoic acid (n=24), linked, unsubstituted + 0.0018061 Stearoyllipoteichoic acid (n=24), linked, N-acetyl-D-glucosamine + 0.0018061 Stearoyllipoteichoic acid (n=24), linked, D-alanine substituted + 0.0018061 Stearoyllipoteichoic acid (n=24), linked, glucose substituted + 0.0018061 minor teichoic acid (acetylgalactosamine glucose phosphate, n=30) + 0.0079397 5,6,7,8-Tetrahydrofolate + 0.0079397 Thiamine diphosphate + 0.18684 L-threonine + 0.054496 L-tryptophan + 0.11104 L-tyrosine + 0.0018061 Undecaprenyl diphosphate + 0.028225 UTP + 0.30772 L-valine + 0.0079397 Zinc -> 0.0072242 Peptidoglycan polymer (n-1 subunits) + 41.257 ADP + 0.0079397 apoprotein + Produced biomass + 0.0079397 Cobinamide + 0.0079397 5,6-Dimethylbenzimidazole + 45.354 Water + 41.2491 hydrogenphosphate + 0.1849 Diphosphate  (cytosol)

10. NADH dehydrogenase (demethylmenaquinone-8 & 0 protons) (NADH9), EC 1.6.5.3
   2-Demethylmenaquinone 8 + proton + Nicotinamide adenine dinucleotide - reduced -> 2-Demethylmenaquinol 8 + Nicotinamide adenine dinucleotide  (cytosol)
   Genes: Q9C_RS05890 or Q9C_RS14070

11. Trimethylamine N-oxide reductase (demethylmenaquinol 8) (TMAOR2), EC 1.6.6.9
   2-Demethylmenaquinol 8 + proton + Trimethylamine N-oxide -> 2-Demethylmenaquinone 8 + Water + trimethylamine  (cytosol)

Genes: Q9C_RS16195, Q9C_RS16190, Q9C_RS16210, Q9C_RS16200, Q9C_RS16205, 1151191.3.2034_19.peg, 1151191.3.2035.peg, Q9C_RS14100, Q9C_RS05890, Q9C_RS14070